AGORA2 Escherichia coli KD2: Tetrahydrobiopterin metabolism
Organism: Escherichia coli KD2
3 reactions and 2 genes.

- 6,7-dihydrobiopterin + H+ + NADH → NAD+ + 5,6,7,8-tetrahydrobiopterin in the cytosol. 6, 7-Dihydropteridine Reductase (EC 1.5.1.34), encoded by ECKD2_RS21170. MetaNetX MNXR97436.
- GTP + H2O → 7,8-dihydroneopterin 3-triphosphate(4-) + Formate + H+ in the cytosol. GTP Cyclohydrolase I (EC 3.5.4.16), encoded by 752784.3.4194_1.peg. Rhea 17476; KEGG R00424; MetaNetX MNXR100453.
- 6,7-dihydrobiopterin + H+ + NADPH → NADP+ + 5,6,7,8-tetrahydrobiopterin in the cytosol. NADPH:6, 7-Dihydropteridine Oxidoreductase Ec:1.5.1.34, encoded by ECKD2_RS21170. MetaNetX MNXR105334.

Genes: ECKD2_RS21170, 752784.3.4194_1.peg